Exchange and demand reactions in an organism or community that the file does not name
Subsystem of bin92.mdl (vicru93/Community-scale-metabolic-modelling-in-AD), a genome-scale metabolic model of an organism or community that the file does not name. It holds 70 reactions.

Boundary reactions, extracellular space, both ways: L-methionine R-oxide; Pyruvate; L-Tryptophan; D-Glucose; H+; Ursin; Thiamin; D-Fructose; NH3; BIOT; Thymine; Cl-; D-Lactate; D-Mannose; GLUM; Glycolaldehyde; Ala-Ala; Dulcose; Methanol; Na+; L-Phenylalanine; XAN; (R)-1,2-Propanediol; TRHL; Uracil; Cd2+; H2O; Cys-Gly; Sulfite; Co2+; Fe2+; Acetate; L-Tyrosine; Riboflavin; Ni2+; Hg2+; fe3; Ethanol; D-Mannitol; D-Methionine; Pb; Fe-enterochlin; Maltose; L-Methionine; K+; Phosphate; Mg; Amylotriose; H2S; Enterobactin; Salicin; CoA; Mn2+; Tetrathionate; L-Methionine S-oxide; Maltohexaose; CO2; Acetaldehyde; Sucrose; Cu2+; L-Arabinose; H2S2O3; N-Acetyl-D-glucosamine; Formate; Glycerol; 5-Methylthio-D-ribose; Ca2+; Zn2+.

Boundary reactions, cytosol, leaves the system: glycogen(n-1); Biomass.